# Microbial metabolism in diverse environments - Gossypium raimondii (part 1 of 2)
KEGG pathway gra01120
Organism: Gossypium raimondii (Eukaryotes > Plants > Eudicots > Mallow family)
Derived from the reference map by orthology, which does not show that the pathway is active here.
Class: Pathway map

[Reductive pentose phosphate cycle (Calvin cycle) (module M00165, complete in this genome)]
(1) CO2 + D-Ribulose 1,5-bisphosphate <=> 3-Phospho-D-glycerate. D-Ribulose 1,5-bisphosphate + CO2 + H2O <=> 2 3-Phospho-D-glycerate (R00024, EC 4.1.1.39). Catalysed by ribulose-bisphosphate carboxylase large chain: rbcL (11538595), 128038440, 128038754; ribulose-bisphosphate carboxylase small chain: 105789073, 105800954, 105803580, 105803582.
(2) 3-Phospho-D-glycerate <=> 3-Phospho-D-glyceroyl phosphate. ATP + 3-Phospho-D-glycerate <=> ADP + 3-Phospho-D-glyceroyl phosphate (R01512, EC 2.7.2.3). Catalysed by phosphoglycerate kinase: 105782611, 105782676, 105799764.
(3) 3-Phospho-D-glyceroyl phosphate <=> D-Glyceraldehyde 3-phosphate. D-Glyceraldehyde 3-phosphate + Orthophosphate + NAD+ <=> 3-Phospho-D-glyceroyl phosphate + NADH + H+ (R01061, EC 1.2.1.12). Catalysed by glyceraldehyde 3-phosphate dehydrogenase (phosphorylating): 105761394, 105769401, 105779478, 105782782, 105784583, 105794541, 105798416, 105802096, 105802426. Alternatively: D-Glyceraldehyde 3-phosphate + Orthophosphate + NADP+ <=> 3-Phospho-D-glyceroyl phosphate + NADPH + H+ (R01063, EC 1.2.1.13). Catalysed by glyceraldehyde-3-phosphate dehydrogenase (NADP+) (phosphorylating): 105769022, 105770131, 105776635, 105783386.
(4) D-Glyceraldehyde 3-phosphate <=> Glycerone phosphate (R01015, EC 5.3.1.1). Catalysed by triosephosphate isomerase (TIM): 105767425, 105777568, 105779606, 105785872, 105788818.
(5) D-Glyceraldehyde 3-phosphate + Glycerone phosphate <=> D-Fructose 1,6-bisphosphate. D-Fructose 1,6-bisphosphate <=> Glycerone phosphate + D-Glyceraldehyde 3-phosphate (R01068, EC 4.1.2.13). Catalysed by fructose-bisphosphate aldolase, class I: 105763236, 105766089, 105766717, 105766718, 105782230, 105782457, 105786361, 128031851.
(6) D-Fructose 1,6-bisphosphate <=> D-Fructose 6-phosphate. D-Fructose 1,6-bisphosphate + H2O <=> D-Fructose 6-phosphate + Orthophosphate (R00762, EC 3.1.3.11). Catalysed by fructose-1,6-bisphosphatase I: 105761848, 105762738, 105777419, 105778912, 105780332.
(7) D-Fructose 6-phosphate + D-Glyceraldehyde 3-phosphate <=> D-Erythrose 4-phosphate + D-Xylulose 5-phosphate (R01067, EC 2.2.1.1). Catalysed by transketolase: 105763791, 105797600, 105802590.
(8) D-Erythrose 4-phosphate + Glycerone phosphate <=> Sedoheptulose 1,7-bisphosphate. Sedoheptulose 1,7-bisphosphate <=> Glycerone phosphate + D-Erythrose 4-phosphate (R01829, EC 4.1.2.13). Catalysed by fructose-bisphosphate aldolase, class I: 105763236, 105766089, 105766717, 105766718, 105782230, 105782457, 105786361, 128031851.
(9) From the product of step 7: D-Erythrose 4-phosphate + D-Fructose 6-phosphate <=> Sedoheptulose 7-phosphate + D-Glyceraldehyde 3-phosphate. Sedoheptulose 7-phosphate + D-Glyceraldehyde 3-phosphate <=> D-Erythrose 4-phosphate + D-Fructose 6-phosphate (R08575, EC 2.2.1.2). Catalysed by transaldolase: 105779913, 105789747, 105800268.
(10) From the product of step 8: Sedoheptulose 1,7-bisphosphate <=> Sedoheptulose 7-phosphate. Sedoheptulose 1,7-bisphosphate + H2O <=> Sedoheptulose 7-phosphate + Orthophosphate (R01845, EC 3.1.3.37). Catalysed by sedoheptulose-bisphosphatase: 105777922.
(11) Sedoheptulose 7-phosphate + D-Glyceraldehyde 3-phosphate <=> D-Ribose 5-phosphate + D-Xylulose 5-phosphate (R01641, EC 2.2.1.1). Catalysed by transketolase: 105763791, 105797600, 105802590.
(12) D-Ribose 5-phosphate <=> D-Ribulose 5-phosphate (R01056, EC 5.3.1.6). Catalysed by ribose 5-phosphate isomerase A: 105764356, 105774524, 105785732, 105792579, 105794451, 105804696.
(13) From the product of step 11: D-Xylulose 5-phosphate <=> D-Ribulose 5-phosphate. D-Ribulose 5-phosphate <=> D-Xylulose 5-phosphate (R01529, EC 5.1.3.1). Catalysed by ribulose-phosphate 3-epimerase: 105764667, 105769478, 105778098, 105787700.
(14) D-Ribulose 5-phosphate <=> D-Ribulose 1,5-bisphosphate. ATP + D-Ribulose 5-phosphate <=> ADP + D-Ribulose 1,5-bisphosphate (R01523, EC 2.7.1.19). Catalysed by phosphoribulokinase: 105764964, 105789397.

[Pentose phosphate pathway (Pentose phosphate cycle) (module M00004, complete in this genome)]
(1) beta-D-Glucose 6-phosphate <=> D-Glucono-1,5-lactone 6-phosphate. beta-D-Glucose 6-phosphate + NADP+ <=> D-Glucono-1,5-lactone 6-phosphate + NADPH + H+ (R02736, EC 1.1.1.363, 1.1.1.49). Catalysed by glucose-6-phosphate 1-dehydrogenase: 105761136, 105769373, 105774486, 105780574, 105794780, 105798412, 105803417. Alternatively: beta-D-Glucose 6-phosphate + NAD+ <=> D-Glucono-1,5-lactone 6-phosphate + NADH + H+ (R10907, EC 1.1.1.363). Catalysed by glucose-6-phosphate 1-dehydrogenase: 105761136, 105769373, 105774486, 105780574, 105794780, 105798412, 105803417.
(2) D-Glucono-1,5-lactone 6-phosphate <=> 6-Phospho-D-gluconate. D-Glucono-1,5-lactone 6-phosphate + H2O <=> 6-Phospho-D-gluconate (R02035, EC 3.1.1.31). Catalysed by 6-phosphogluconolactonase: 105765417, 105774679, 105778770, 105783001, 105794250.
(3) 6-Phospho-D-gluconate <=> D-Ribulose 5-phosphate. 6-Phospho-D-gluconate + NADP+ <=> D-Ribulose 5-phosphate + CO2 + NADPH + H+ (R01528, EC 1.1.1.44). Catalysed by 6-phosphogluconate dehydrogenase: 105765280, 105790552, 105801390. Alternatively: 6-Phospho-D-gluconate + NAD+ <=> D-Ribulose 5-phosphate + CO2 + NADH + H+ (R10221, EC 1.1.1.343). Catalysed by 6-phosphogluconate dehydrogenase: 105765280, 105790552, 105801390.
(4) D-Ribulose 5-phosphate <=> D-Xylulose 5-phosphate. Reaction R01529 (105764667, 105769478, 105778098, 105787700), as in step 13 of module M00165.
(5) From the product of step 3: D-Ribulose 5-phosphate <=> D-Ribose 5-phosphate. Reaction R01056 (105764356, 105774524, 105785732, 105792579, 105794451, 105804696), as in step 12 of module M00165.
(6) D-Ribose 5-phosphate + D-Xylulose 5-phosphate <=> Sedoheptulose 7-phosphate + D-Glyceraldehyde 3-phosphate. Reaction R01641 (105763791, 105797600, 105802590), as in step 11 of module M00165.
(7) Sedoheptulose 7-phosphate + D-Glyceraldehyde 3-phosphate <=> D-Erythrose 4-phosphate + D-Fructose 6-phosphate. Reaction R08575 (105779913, 105789747, 105800268), as in step 9 of module M00165.
(8) D-Erythrose 4-phosphate + D-Xylulose 5-phosphate <=> D-Fructose 6-phosphate + D-Glyceraldehyde 3-phosphate. Reaction R01067 (105763791, 105797600, 105802590), as in step 7 of module M00165.
(9) D-Fructose 6-phosphate <=> alpha-D-Glucose 6-phosphate. alpha-D-Glucose 6-phosphate <=> D-Fructose 6-phosphate (R13199, EC 5.3.1.9). Catalysed by glucose-6-phosphate isomerase: 105769681, 105773480.
(10) alpha-D-Glucose 6-phosphate <=> beta-D-Glucose 6-phosphate (R02739, EC 5.1.3.15, 5.3.1.9). Catalysed by glucose-6-phosphate 1-epimerase: 105765282, 105766735, 105770410, 105774750, 105778507, 105779752, 105790185, 105791369, 105802764, 105803787; glucose-6-phosphate isomerase: 105769681, 105773480.

[C4-dicarboxylic acid cycle, NAD - malic enzyme type (module M00171, complete in this genome)]
(1) Phosphoenolpyruvate <=> Oxaloacetate. Orthophosphate + Oxaloacetate <=> H2O + Phosphoenolpyruvate + CO2 (R00345, EC 4.1.1.31). Catalysed by phosphoenolpyruvate carboxylase: 105763582, 105764585, 105778235, 105782238, 105792815, 105798019.
(2) Oxaloacetate <=> L-Aspartate. L-Aspartate + 2-Oxoglutarate <=> Oxaloacetate + L-Glutamate (R00355, EC 2.6.1.1). Catalysed by aspartate aminotransferase, cytoplasmic: 105763851, 105764130, 105772689; aspartate aminotransferase, mitochondrial: 105778573, 105798041.
(3) L-Aspartate <=> Oxaloacetate. Reaction R00355 (105763851, 105764130, 105772689, 105778573, 105798041), as in step 2 of module M00171.
(4) Oxaloacetate <=> (S)-Malate. (S)-Malate + NAD+ <=> Oxaloacetate + NADH + H+ (R00342, EC 1.1.1.37). Catalysed by malate dehydrogenase: 105762413, 105777427, 105796729, 105800362; malate dehydrogenase: 105766386, 105778421, 105786046, 105787721, 105787934, 105788417, 105802055.
(5) (S)-Malate <=> Pyruvate. (S)-Malate + NAD+ <=> Pyruvate + CO2 + NADH + H+ (R00214, EC 1.1.1.39). Catalysed by malate dehydrogenase (decarboxylating): 105779788, 105797262, 105802672.
(6) Pyruvate <=> L-Alanine. L-Alanine + 2-Oxoglutarate <=> Pyruvate + L-Glutamate (R00258, EC 2.6.1.2). Catalysed by alanine transaminase: 105769400, 105775170; glutamate--glyoxylate aminotransferase: 105794627.
(7) L-Alanine <=> Pyruvate. Reaction R00258 (105769400, 105775170, 105794627), as in step 6 of module M00171.
(8) Pyruvate <=> Phosphoenolpyruvate. ATP + Pyruvate + Orthophosphate <=> AMP + Phosphoenolpyruvate + Diphosphate (R00206, EC 2.7.9.1). Catalysed by pyruvate, orthophosphate dikinase: 105777958.

[C4-dicarboxylic acid cycle, NADP - malic enzyme type (module M00172, complete in this genome)]
(1) Phosphoenolpyruvate <=> Oxaloacetate. Reaction R00345 (105763582, 105764585, 105778235, 105782238, 105792815, 105798019), as in step 1 of module M00171.
(2) Oxaloacetate <=> (S)-Malate. (S)-Malate + NADP+ <=> Oxaloacetate + NADPH + H+ (R00343, EC 1.1.1.82). Catalysed by malate dehydrogenase (NADP+): 105780485.
(3) (S)-Malate <=> Pyruvate + CO2. (S)-Malate + NADP+ <=> Pyruvate + CO2 + NADPH + H+ (R00216, EC 1.1.1.40). Catalysed by malate dehydrogenase (oxaloacetate-decarboxylating)(NADP+): 105762242, 105770329, 105773911, 105776862, 105788019, 105789558.
(4) Pyruvate <=> Phosphoenolpyruvate. Reaction R00206 (105777958), as in step 8 of module M00171.

[Assimilatory nitrate reduction, nitrate => ammonia (module M00531, complete in this genome)]
(1) Nitrate <=> Nitrite. Nitrite + NAD+ + H2O <=> Nitrate + NADH + H+ (R00794, EC 1.7.1.1, 1.7.1.2). Catalysed by nitrate reductase (NAD(P)H): 105786148, 105790558, 105797192. Alternatively: Nitrite + NADP+ + H2O <=> Nitrate + NADPH + H+ (R00796, EC 1.7.1.2, 1.7.1.3). Catalysed by nitrate reductase (NAD(P)H): 105786148, 105790558, 105797192.
(2) Nitrite <=> Ammonia. Ammonia + 2 H2O + 6 Oxidized ferredoxin <=> Nitrite + 6 Reduced ferredoxin + 6 H+ (R00790, EC 1.7.7.1). Catalysed by ferredoxin-nitrite reductase: 105783072.

[Further reactions]
  Acetyl-CoA <=> Malonyl-CoA. ATP + Acetyl-CoA + HCO3- <=> ADP + Orthophosphate + Malonyl-CoA (R00742, EC 6.4.1.2). Catalysed by acetyl-CoA carboxylase, biotin carboxylase subunit: 105789087, 105793873; acetyl-CoA carboxylase carboxyl transferase subunit alpha: 105763841, 105779648, 105785363; acetyl-CoA carboxylase carboxyl transferase subunit beta: accD (11538494); acetyl-CoA carboxylase biotin carboxyl carrier protein: 105773563, 105780508, 105782707, 105798126; acetyl-CoA carboxylase / biotin carboxylase 1: 105770196, 105786130.
  3-Hydroxypropionyl-CoA <=> Propenoyl-CoA. 3-Hydroxypropionyl-CoA <=> Propenoyl-CoA + H2O (R03045, EC 4.2.1.17). Catalysed by enoyl-CoA hydratase: 105797214.
  Succinate <=> Fumarate. Quinone + Succinate <=> Hydroquinone + Fumarate (R02164, EC 1.3.5.1). Catalysed by succinate dehydrogenase (ubiquinone) flavoprotein subunit: 105763285, 105787544; succinate dehydrogenase (ubiquinone) iron-sulfur subunit: 105763698, 105769320, 105780036; succinate dehydrogenase (ubiquinone) cytochrome b560 subunit: 105777434, sdh3 (27429632); succinate dehydrogenase (ubiquinone) subunit 4: sdh4 (27429565).
  Fumarate <=> (S)-Malate. (S)-Malate <=> Fumarate + H2O (R01082, EC 4.2.1.2). Catalysed by fumarate hydratase, class II: 105781570, 105790430, 105793278, 105794532.
  Succinate semialdehyde <=> 4-Hydroxybutanoic acid. 4-Hydroxybutanoic acid + NADP+ <=> Succinate semialdehyde + H+ + NADPH (R09281, EC 1.1.1.-). Catalysed by glyoxylate/succinic semialdehyde reductase: 105776842, 105790362, 105803374.
  Crotonoyl-CoA <=> (S)-3-Hydroxybutanoyl-CoA. (S)-3-Hydroxybutanoyl-CoA <=> Crotonoyl-CoA + H2O (R03026, EC 4.2.1.17). Catalysed by enoyl-CoA hydratase: 105797214.
  Acetoacetyl-CoA <=> Acetyl-CoA. 2 Acetyl-CoA <=> CoA + Acetoacetyl-CoA (R00238, EC 2.3.1.9). Catalysed by acetyl-CoA C-acetyltransferase: 105773847, 105803403.
  2-Oxoglutarate <=> Isocitrate. Isocitrate + NADP+ <=> 2-Oxoglutarate + CO2 + NADPH + H+ (R00267, EC 1.1.1.42). Catalysed by isocitrate dehydrogenase: 105776446, 105783266, 105798339, 105803643.
  Isocitrate <=> cis-Aconitate. Isocitrate <=> cis-Aconitate + H2O (R01900, EC 4.2.1.3). Catalysed by aconitate hydratase: 105763209, 105764429, 105766731, 105768436, 105768448, 105771404, 105794286.
  cis-Aconitate <=> Citrate. Citrate <=> cis-Aconitate + H2O (R01325, EC 4.2.1.3). Catalysed by aconitate hydratase: 105763209, 105764429, 105766731, 105768436, 105768448, 105771404, 105794286.
  Citrate <=> Acetyl-CoA. ATP + Citrate + CoA <=> ADP + Orthophosphate + Acetyl-CoA + Oxaloacetate (R00352, EC 2.3.3.8). Catalysed by ATP citrate (pro-S)-lyase: 105761144, 105764281, 105775358, 105776929, 105780193, 105797775.
  Oxaloacetate + Acetyl-CoA <=> Citrate. Citrate + CoA <=> Acetyl-CoA + H2O + Oxaloacetate (R00351, EC 2.3.3.1). Catalysed by citrate synthase: 105769090, 105802361.
  Isocitrate <=> Oxalosuccinate. Isocitrate + NADP+ <=> Oxalosuccinate + NADPH + H+ (R01899, EC 1.1.1.42). Catalysed by isocitrate dehydrogenase: 105776446, 105783266, 105798339, 105803643.
  Oxalosuccinate <=> 2-Oxoglutarate. Oxalosuccinate <=> 2-Oxoglutarate + CO2 (R00268, EC 1.1.1.42). Catalysed by isocitrate dehydrogenase: 105776446, 105783266, 105798339, 105803643.
  2-Oxoglutarate <=> L-Glutamate. L-Glutamate + NADP+ + H2O <=> 2-Oxoglutarate + Ammonia + NADPH + H+ (R00248, EC 1.4.1.3, 1.4.1.4). Catalysed by glutamate dehydrogenase (NAD(P)+): 105764862, 105765060, 105788568, 105792558, 105804769; glutamate dehydrogenase (NADP+): 105777306.
  Delta1-Piperideine-2-carboxylate <=> L-Pipecolate. L-Pipecolate + NADP+ <=> Delta1-Piperideine-2-carboxylate + NADPH + H+ (R02203, EC 1.5.1.1). Catalysed by 1-piperideine-2-carboxylate/1-pyrroline-2-carboxylate reductase [NAD(P)H]: 105765507.
  2-Oxoadipate <=> (R)-2-Hydroxyglutarate. 2-Oxoadipate + Oxygen <=> (R)-2-Hydroxyglutarate + CO2 (R13011, EC 1.13.11.93). Catalysed by 2-oxoadipate dioxygenase/decarboxylase: 105782456.
  Glycine <=> L-Serine. 5,10-Methylenetetrahydrofolate + Glycine + H2O <=> Tetrahydrofolate + L-Serine (R00945, EC 2.1.2.1). Catalysed by glycine hydroxymethyltransferase: 105769422, 105769598, 105772902, 105776744, 105779388, 105795291, 105797199, 105797261, 105800386, 105804112.
  L-Serine <=> Hydroxypyruvate. L-Serine + Glyoxylate <=> Hydroxypyruvate + Glycine (R00588, EC 2.6.1.45). Catalysed by alanine-glyoxylate transaminase / serine-glyoxylate transaminase / serine-pyruvate transaminase: 105770045, 105783672.
  Hydroxypyruvate <=> D-Glycerate. D-Glycerate + NAD+ <=> Hydroxypyruvate + NADH + H+ (R01388, EC 1.1.1.29, 1.1.1.81). Catalysed by glycerate dehydrogenase: 105785924; glyoxylate/hydroxypyruvate reductase: 105767921, 105789174, 105789175, 105789177, 105797500, 128031884.
  2-Phospho-D-glycerate <=> Phosphoenolpyruvate. 2-Phospho-D-glycerate <=> Phosphoenolpyruvate + H2O (R00658, EC 4.2.1.11). Catalysed by enolase 1/2/3: 105783435, 105783640, 105786370, 105788505, 105799708.
  5-Carboxy-2-pentenoyl-CoA <=> (3S)-3-Hydroxyadipyl-CoA. 5-Carboxy-2-pentenoyl-CoA + H2O <=> (3S)-3-Hydroxyadipyl-CoA (R06942, EC 4.2.1.17). Catalysed by enoyl-CoA hydratase: 105797214.
  (3S)-3-Hydroxyadipyl-CoA <=> 3-Oxoadipyl-CoA. (3S)-3-Hydroxyadipyl-CoA + NAD+ <=> 3-Oxoadipyl-CoA + NADH + H+ (R06941, EC 1.1.1.157). Catalysed by 3-hydroxybutyryl-CoA dehydrogenase: 105778930.
  Acetate <=> Acetyl-CoA. ATP + Acetate + CoA <=> AMP + Diphosphate + Acetyl-CoA (R00235, EC 6.2.1.1). Catalysed by acetyl-CoA synthetase: 105772620, 105780292; acetate/butyrate---CoA ligase: 105777138, 105796889, 105796890, 105798883.
  Formate + Tetrahydrofolate <=> 10-Formyltetrahydrofolate. Tetrahydrofolate + Formate + ATP <=> ADP + Orthophosphate + 10-Formyltetrahydrofolate (R00943, EC 6.3.4.3). Catalysed by formate--tetrahydrofolate ligase: 105779835.
  5,10-Methylenetetrahydrofolate <=> 5-Methyltetrahydrofolate. 5-Methyltetrahydrofolate + NAD+ <=> 5,10-Methylenetetrahydrofolate + NADH + H+ (R07168, EC 1.5.1.54). Catalysed by methylenetetrahydrofolate reductase (NADH): 105777284, 105800384.
  (2R)-3-Sulfolactate <=> 3-Sulfopyruvate. (2R)-3-Sulfolactate + NAD+ <=> 3-Sulfopyruvate + NADH + H+ (R07136, EC 1.1.1.37). Catalysed by malate dehydrogenase: 105762413, 105777427, 105796729, 105800362; malate dehydrogenase: 105766386, 105778421, 105786046, 105787721, 105787934, 105788417, 105802055.
  L-Aspartate <=> 4-Phospho-L-aspartate. ATP + L-Aspartate <=> ADP + 4-Phospho-L-aspartate (R00480, EC 2.7.2.4). Catalysed by aspartate kinase: 105770068, 105798012; bifunctional aspartokinase / homoserine dehydrogenase 1: 105792764.
  4-Phospho-L-aspartate <=> L-Aspartate 4-semialdehyde. L-Aspartate 4-semialdehyde + Orthophosphate + NADP+ <=> 4-Phospho-L-aspartate + NADPH + H+ (R02291, EC 1.2.1.11). Catalysed by aspartate-semialdehyde dehydrogenase: 105764404, 105783680.
  3-Oxopropanoate <=> Acetyl-CoA. 3-Oxopropanoate + CoA + NAD+ <=> Acetyl-CoA + CO2 + NADH + H+ (R00705, EC 1.2.1.18, 1.2.1.27). Catalysed by malonate-semialdehyde dehydrogenase (acetylating) / methylmalonate-semialdehyde dehydrogenase: 105776556, 105795128, 105795129.
  3-Oxopropanoate <=> Acetyl-CoA. 3-Oxopropanoate + CoA + NADP+ <=> Acetyl-CoA + CO2 + NADPH + H+ (R00706, EC 1.2.1.18). Catalysed by malonate-semialdehyde dehydrogenase (acetylating) / methylmalonate-semialdehyde dehydrogenase: 105776556, 105795128, 105795129.
  D-Fructose 6-phosphate <=> D-Fructose 1,6-bisphosphate. ATP + D-Fructose 6-phosphate <=> ADP + D-Fructose 1,6-bisphosphate (R00756, EC 2.7.1.11). Catalysed by 6-phosphofructokinase 1: 105761110, 105769427, 105769815, 105773468, 105773620, 105783109, 105785371, 105787828, 105789522.
  Oxaloacetate <=> Phosphoenolpyruvate. ATP + Oxaloacetate <=> ADP + Phosphoenolpyruvate + CO2 (R00341, EC 4.1.1.49). Catalysed by phosphoenolpyruvate carboxykinase (ATP): 105763500, 105787729, 105804096.
  Sulfate <=> Adenylyl sulfate. ATP + Sulfate <=> Diphosphate + Adenylyl sulfate (R00529, EC 2.7.7.4). Catalysed by 3'-phosphoadenosine 5'-phosphosulfate synthase: 105768942, 105796687, 105797763.
  Adenylyl sulfate <=> 3'-Phosphoadenylyl sulfate. ATP + Adenylyl sulfate <=> ADP + 3'-Phosphoadenylyl sulfate (R00509, EC 2.7.1.25). Catalysed by adenylylsulfate kinase: 105763451, 105781884, 105787676, 105804030; 3'-phosphoadenosine 5'-phosphosulfate synthase: 105768942, 105796687, 105797763.
  Sulfite <=> Hydrogen sulfide. Hydrogen sulfide + 6 Oxidized ferredoxin + 3 H2O <=> Sulfite + 6 Reduced ferredoxin + 6 H+ (R00859, EC 1.8.7.1). Catalysed by sulfite reductase (ferredoxin): 105782955, 105794174.
  Acetaldehyde <=> Acetate. Acetaldehyde + NAD+ + H2O <=> Acetate + NADH + H+ (R00710, EC 1.2.1.3). Catalysed by aldehyde dehydrogenase (NAD+): 105764264, 105765714, 105768632, 105768765, 105771253, 105773428, 105779810, 105787498, 105796901, 105797162; aldehyde dehydrogenase family 7 member A1: 105773235.
  Glycolate <=> Glyoxylate. Glycolate + NADP+ <=> Glyoxylate + NADPH + H+ (R00465, EC 1.1.1.79). Catalysed by glyoxylate/hydroxypyruvate reductase: 105767921, 105789174, 105789175, 105789177, 105797500, 128031884; glyoxylate/succinic semialdehyde reductase: 105776842, 105790362, 105803374.
  Glycolate <=> Glyoxylate. Glycolate + Oxygen <=> Glyoxylate + Hydrogen peroxide (R00475, EC 1.1.3.15). Catalysed by (S)-2-hydroxy-acid oxidase: 105767964, 105772673, 105774492, 105775889, 105775896, 105776222, 105776223, 105799015.
  Glycolate <=> Glyoxylate. Glycolate + NAD+ <=> Glyoxylate + NADH + H+ (R00717, EC 1.1.1.29). Catalysed by glycerate dehydrogenase: 105785924.
  3-Hydroxypropanoate <=> 3-Oxopropanoate. 3-Hydroxypropanoate + NAD+ <=> 3-Oxopropanoate + NADH + H+ (R01608, EC 1.1.1.59). Catalysed by 3-hydroxyisobutyrate/3-hydroxypropionate dehydrogenase: 105793915.
  Succinate <=> Succinyl-CoA. ITP + Succinate + CoA <=> IDP + Orthophosphate + Succinyl-CoA (R00727, EC 6.2.1.4). Catalysed by succinyl-CoA synthetase alpha subunit: 105783744, 105794972; succinyl-CoA synthetase beta subunit: 105798249, 105798262.
  Fumarate + Acetoacetate <=> 4-Fumarylacetoacetate. Acetoacetate + Fumarate <=> 4-Fumarylacetoacetate + H2O (R01364, EC 3.7.1.2). Catalysed by fumarylacetoacetase: 105764198, 105768699, 105773048.
  (S)-Malate <=> Glyoxylate. (S)-Malate + CoA <=> Acetyl-CoA + H2O + Glyoxylate (R00472, EC 2.3.3.9). Catalysed by malate synthase: 105786467.
  Pyruvate <=> Phosphoenolpyruvate. ATP + Pyruvate <=> ADP + Phosphoenolpyruvate (R00200, EC 2.7.1.40). Catalysed by pyruvate kinase: 105762758, 105765485, 105777236, 105777601, 105783989, 105786377, 105786378, 105789078, 105790923, 105791124, 105791144, 105792278, 105795002, 105799715, 105800563, 105801988.
  Pyruvate <=> Acetyl-CoA. Pyruvate + CoA + NAD+ <=> Acetyl-CoA + CO2 + NADH + H+ (R00209, EC 1.2.1.104). Catalysed by pyruvate dehydrogenase E1 component subunit alpha: 105763965, 105764810, 105766120, 105794709, 105802846; pyruvate dehydrogenase E1 component subunit beta: 105764242, 105769508, 105773660, 105773939, 105774430, 105794801; dihydrolipoyl dehydrogenase: 105796931, 105798889, 105800709; pyruvate dehydrogenase E2 component (dihydrolipoyllysine-residue acetyltransferase): 105767364, 105769944, 105773636, 105776709, 105782431.
  (S)-3-Hydroxybutanoyl-CoA <=> Acetoacetyl-CoA. (S)-3-Hydroxybutanoyl-CoA + NADP+ <=> Acetoacetyl-CoA + NADPH + H+ (R01976, EC 1.1.1.157). Catalysed by 3-hydroxybutyryl-CoA dehydrogenase: 105778930.
  L-Glutamate <=> L-Glutamine. 2 L-Glutamate + 2 Oxidized ferredoxin <=> L-Glutamine + 2-Oxoglutarate + 2 Reduced ferredoxin + 2 H+ (R00021, EC 1.4.7.1). Catalysed by glutamate synthase (ferredoxin): 105786202.
  L-Glutamate <=> L-Glutamine. 2 L-Glutamate + NAD+ <=> L-Glutamine + 2-Oxoglutarate + NADH + H+ (R00093, EC 1.4.1.14). Catalysed by glutamate synthase (NADH): 105765457.
  L-Glutamate <=> 2-Oxoglutarate. L-Glutamate + NAD+ + H2O <=> 2-Oxoglutarate + Ammonia + NADH + H+ (R00243, EC 1.4.1.3). Catalysed by glutamate dehydrogenase (NAD(P)+): 105764862, 105765060, 105788568, 105792558, 105804769.
  2-Oxoglutarate <=> Succinyl-CoA. 2-Oxoglutarate + CoA + NAD+ <=> Succinyl-CoA + CO2 + NADH + H+ (R08549, EC 1.2.1.105). Catalysed by 2-oxoglutarate dehydrogenase E1 component: 105775968, 105779415, 105779416; dihydrolipoyl dehydrogenase: 105796931, 105798889, 105800709; 2-oxoglutarate dehydrogenase E2 component (dihydrolipoamide succinyltransferase): 105768465, 105772642, 105790235.
  L-Glutamate <=> 4-Aminobutanoate. L-Glutamate <=> 4-Aminobutanoate + CO2 (R00261, EC 4.1.1.15). Catalysed by glutamate decarboxylase: 105764387, 105765702, 105785601, 105794343, 105800034.
  4-Aminobutanoate <=> Succinate semialdehyde. 4-Aminobutanoate + Pyruvate <=> Succinate semialdehyde + L-Alanine (R10178, EC 2.6.1.96). Catalysed by 4-aminobutyrate---pyruvate transaminase: 105793534, 105803492.
